AGORA2 Lactobacillus buchneri NRRL B 30929: O-glycan degradation
Organism: Lactobacillus buchneri NRRL B 30929
5 reactions and 2 genes.
Reactions are grouped by the subsystem they have in other AGORA2 strains.

1. GD1b synthase (GD1BS)
   CMP-N-acetyl-beta-neuraminate(2-) + ganglioside GM1 <=> CMP + GD1b + proton  (cytoplasm)
   Genes: LBUC_RS05945

2. GD2 synthase (GD2S)
   N-Acetyl-D-galactosaminyl-1,4-beta-N-acetylneuraminyl-2,3-alpha-D- galactosyl-1,4-beta-D-glucosylceramide + CMP-N-acetyl-beta-neuraminate(2-) <=> CMP + GD2 + proton  (cytoplasm)
   Genes: LBUC_RS05945

3. GQ1 synthase (GQ1S)
   CMP-N-acetyl-beta-neuraminate(2-) + GT1a <=> CMP + GQ1 + proton  (cytoplasm)
   Genes: LBUC_RS05945

4. GT1b synthase (GT1BS)
   CMP-N-acetyl-beta-neuraminate(2-) + N-acetylneuraminosyl-D-galactosyl-N-acetyl-D-galactosaminyl-(N-acetylneuraminosyl)-D-galactosyl-D-glucosylceramide dianion <=> CMP + GT1b + proton  (cytoplasm)
   Genes: LBUC_RS05945

5. Sialidase, Cytosol (Neu2) (NEU23)
   GT1b + Water => N-acetylneuraminate + GD1b  (cytoplasm)
   Genes: LBUC_RS09965